Chloroalkane and chloroalkene degradation - Rhodococcus sp. RCBS9
KEGG pathway rhrc00625
Organism: Rhodococcus sp. RCBS9 (Prokaryotes > Bacteria > Actinomycetota > Rhodococcus)
Derived from the reference map by orthology, which does not show that the pathway is active here.
Only part of this genome's gene assignments is listed here.
Class: Metabolism > Xenobiotics biodegradation and metabolism

[Reactions]
- Chloroacetic acid => Glycolate. Chloroacetic acid + H2O <=> Glycolate + Hydrochloric acid (R05287, EC 3.8.1.2). Catalysed by 2-haloacid dehalogenase: P0M12_11875.
